# Microbial metabolism in diverse environments - Corallococcus exiguus (part 2 of 2)
KEGG pathway cexi01120
Organism: Corallococcus exiguus (Prokaryotes > Bacteria > Myxococcota > Corallococcus)
Derived from the reference map by orthology, which does not show that the pathway is active here.

[Further reactions]
- D-Fructose 6-phosphate <=> D-Erythrose 4-phosphate. D-Fructose 6-phosphate + Orthophosphate <=> Acetyl phosphate + D-Erythrose 4-phosphate + H2O (R00761, EC 4.1.2.22). Catalysed by xylulose-5-phosphate/fructose-6-phosphate phosphoketolase: ACN6A2_32710, ACN6A2_34600.
- D-Fructose 6-phosphate <=> D-Fructose 1,6-bisphosphate. Diphosphate + D-Fructose 6-phosphate <=> Orthophosphate + D-Fructose 1,6-bisphosphate (R00764, EC 2.7.1.90). Catalysed by ATP-dependent phosphofructokinase / diphosphate-dependent phosphofructokinase: ACN6A2_23070, ACN6A2_37300.
- D-Ribose 5-phosphate <=> 5-Phospho-alpha-D-ribose 1-diphosphate. ATP + D-Ribose 5-phosphate <=> AMP + 5-Phospho-alpha-D-ribose 1-diphosphate (R01049, EC 2.7.6.1). Catalysed by ribose-phosphate pyrophosphokinase: ACN6A2_04880, ACN6A2_16190.
- L-Serine <=> O-Acetyl-L-serine. L-Serine + Acetyl-CoA <=> O-Acetyl-L-serine + CoA (R00586, EC 2.3.1.30). Catalysed by serine O-acetyltransferase: ACN6A2_00080, ACN6A2_01880, epsC (ACN6A2_09215), epsC (ACN6A2_17775), ACN6A2_26600, ACN6A2_26630.
- Hydrogen sulfide + O-Acetyl-L-serine <=> Acetate + L-Cysteine. O-Acetyl-L-serine + Hydrogen sulfide <=> L-Cysteine + Acetate (R00897, EC 2.5.1.47). Catalysed by cysteine synthase: ACN6A2_12570.
- L-Serine <=> 5,10-Methylenetetrahydromethanopterin. L-Serine + 5,6,7,8-Tetrahydromethanopterin <=> 5,10-Methylenetetrahydromethanopterin + Glycine + H2O (R09099, EC 2.1.2.1). Catalysed by glycine hydroxymethyltransferase: glyA.
- 2-Phospho-D-glycerate <=> 3-Phospho-D-glycerate (R01518, EC 5.4.2.11). Catalysed by 2,3-bisphosphoglycerate-dependent phosphoglycerate mutase: ACN6A2_06750; 2,3-bisphosphoglycerate-dependent phosphoglycerate mutase: ACN6A2_24095.
- alpha-D-Glucose 6-phosphate <=> beta-D-Fructose 6-phosphate (R02740, EC 5.3.1.9). Catalysed by glucose-6-phosphate isomerase: ACN6A2_20685.
- Homogentisate <=> 4-Maleylacetoacetate. Homogentisate + Oxygen <=> 4-Maleylacetoacetate (R02519, EC 1.13.11.5). Catalysed by homogentisate 1,2-dioxygenase: hmgA (ACN6A2_28875).
- 4-Maleylacetoacetate <=> 4-Fumarylacetoacetate (R03181, EC 5.2.1.2). Catalysed by maleylacetoacetate isomerase: maiA (ACN6A2_23195).
- Formate <=> CO2. Formate + NAD+ <=> H+ + CO2 + NADH (R00519, EC 1.17.1.9). Catalysed by formate dehydrogenase major subunit: fdh (ACN6A2_17920), fdhF (ACN6A2_39530); formate dehydrogenase iron-sulfur subunit: ACN6A2_17915.
- Formaldehyde <=> Formate. Formaldehyde + NAD+ + H2O <=> Formate + NADH + H+ (R00604, EC 1.2.1.46). Catalysed by glutathione-independent formaldehyde dehydrogenase: ACN6A2_32520.
- S-(Hydroxymethyl)glutathione <=> S-Formylglutathione. S-(Hydroxymethyl)glutathione + NAD+ <=> S-Formylglutathione + NADH + H+ (R06983, EC 1.1.1.284). Catalysed by S-(hydroxymethyl)glutathione dehydrogenase / alcohol dehydrogenase: ACN6A2_37065.
- S-Formylglutathione <=> Formate. S-Formylglutathione + H2O <=> Formate + Glutathione (R00527, EC 3.1.2.12). Catalysed by S-formylglutathione hydrolase: fghA (ACN6A2_37060).
- D-Gluconic acid <=> 6-Phospho-D-gluconate. ATP + D-Gluconic acid <=> ADP + 6-Phospho-D-gluconate (R01737, EC 2.7.1.12). Catalysed by gluconokinase: ACN6A2_14610.
- D-Gluconic acid <=> 2-Keto-D-gluconic acid. D-Gluconic acid + FAD <=> 2-Keto-D-gluconic acid + FADH2 (R01741, EC 1.1.99.3). Catalysed by gluconate 2-dehydrogenase gamma chain: ACN6A2_11045.
- L-Aspartate 4-semialdehyde <=> (2S,4S)-4-Hydroxy-2,3,4,5-tetrahydrodipicolinate. L-Aspartate 4-semialdehyde + Pyruvate <=> (2S,4S)-4-Hydroxy-2,3,4,5-tetrahydrodipicolinate + H2O (R10147, EC 4.3.3.7). Catalysed by 4-hydroxy-tetrahydrodipicolinate synthase: dapA (ACN6A2_25725).
- L-2,4-Diaminobutanoate <=> 1,3-Diaminopropane. L-2,4-Diaminobutanoate <=> 1,3-Diaminopropane + CO2 (R07650, EC 4.1.1.86). Catalysed by L-2,4-diaminobutyrate decarboxylase: ACN6A2_21205.
- 3-Hydroxypimeloyl-CoA <=> 3-Oxopimeloyl-CoA. 3-Hydroxypimeloyl-CoA + NAD+ <=> 3-Oxopimeloyl-CoA + NADH + H+ (R05305, EC 1.1.1.35). Catalysed by 3-hydroxyacyl-CoA dehydrogenase / enoyl-CoA hydratase / 3-hydroxybutyryl-CoA epimerase: fadJ, ACN6A2_06205; 3-hydroxyacyl-CoA dehydrogenase: ACN6A2_00115, ACN6A2_05160.
- 3-Oxopimeloyl-CoA <=> Glutaryl-CoA. 3-Oxopimeloyl-CoA + CoA <=> Glutaryl-CoA + Acetyl-CoA (R05586, EC 2.3.1.16). Catalysed by acetyl-CoA acyltransferase: ACN6A2_05155, fadI.
- Xanthine <=> Urate. Xanthine + NAD+ + H2O <=> Urate + NADH + H+ (R02103, EC 1.17.1.4). Catalysed by xanthine dehydrogenase large subunit: xdhB (ACN6A2_29880).
- 5-Hydroxyisourate <=> 5-Hydroxy-2-oxo-4-ureido-2,5-dihydro-1H-imidazole-5-carboxylate. 5-Hydroxyisourate + H2O <=> 5-Hydroxy-2-oxo-4-ureido-2,5-dihydro-1H-imidazole-5-carboxylate (R06601, EC 3.5.2.17). Catalysed by 5-hydroxyisourate hydrolase: uraH (ACN6A2_40735).
- 5-Hydroxy-2-oxo-4-ureido-2,5-dihydro-1H-imidazole-5-carboxylate <=> (S)-Allantoin. 5-Hydroxy-2-oxo-4-ureido-2,5-dihydro-1H-imidazole-5-carboxylate <=> (S)-Allantoin + CO2 (R06604, EC 4.1.1.97). Catalysed by 2-oxo-4-hydroxy-4-carboxy-5-ureidoimidazoline decarboxylase: uraD (ACN6A2_40730).
- (S)-Allantoin <=> Allantoate. (S)-Allantoin + H2O <=> Allantoate (R02425, EC 3.5.2.5). Catalysed by allantoinase: allB (ACN6A2_40720).
- Allantoate <=> (S)-Ureidoglycolate + Urea. Allantoate + H2O <=> (S)-Ureidoglycolate + Urea (R02422, EC 3.5.3.4). Catalysed by allantoicase: alc (ACN6A2_40725).
- Urea <=> HCO3- + Ammonia. Urea + 2 H2O <=> HCO3- + 2 Ammonia (R13420, EC 3.5.1.5). Catalysed by urease subunit alpha: ureC (ACN6A2_19795); urease subunit gamma/beta: ureA (ACN6A2_19790).
- Ammonia <=> L-Glutamine. ATP + L-Glutamate + Ammonia <=> ADP + Orthophosphate + L-Glutamine (R00253, EC 6.3.1.2). Catalysed by glutamine synthetase: ACN6A2_13065, ACN6A2_27615.
- Urate <=> 5-Hydroxyisourate. Urate + NADH + H+ + Oxygen <=> 5-Hydroxyisourate + NAD+ + H2O (R09514, EC 1.14.13.113). Catalysed by FAD-dependent urate hydroxylase: ACN6A2_41170; FAD-dependent urate hydroxylase: ACN6A2_40715.
- Acrylic acid <=> Propenoyl-CoA. Acetyl-CoA + Acrylic acid <=> Acetate + Propenoyl-CoA (R05509, EC 2.8.3.12). Catalysed by glutaconate CoA-transferase, subunit B: ACN6A2_35805.
- Acrylic acid <=> Acrylamide. Acrylic acid + Ammonia <=> Acrylamide + H2O (R05551, EC 3.5.1.4). Catalysed by amidase: ACN6A2_06345, ACN6A2_29775.
- Sulfate <=> Adenylyl sulfate. ADP + Sulfate <=> Orthophosphate + Adenylyl sulfate (R00530, EC 2.7.7.5). Catalysed by sulfate adenylyltransferase (ADP) / ATP adenylyltransferase: ACN6A2_29595.
- 3'-Phosphoadenylyl sulfate <=> Adenylyl sulfate. 3'-Phosphoadenylyl sulfate + H2O <=> Adenylyl sulfate + Orthophosphate (R00508, EC 3.1.3.7). Catalysed by 3'(2'), 5'-bisphosphate nucleotidase: ACN6A2_30030.
- Hydrogen sulfide <=> Polysulfide. n Hydrogen sulfide + n Quinone <=> Polysulfide + n Hydroquinone (R10152, EC 1.8.5.4). Catalysed by sulfide:quinone oxidoreductase: ACN6A2_35645.
- Thiosulfate <=> Sulfite. Thiosulfate + Cyanide ion <=> Sulfite + Thiocyanate (R01931, EC 2.8.1.1). Catalysed by thiosulfate sulfurtransferase: ACN6A2_18910.
- D-Glucose 1-phosphate <=> UDP-glucose. UTP + D-Glucose 1-phosphate <=> Diphosphate + UDP-glucose (R00289, EC 2.7.7.9). Catalysed by UTP--glucose-1-phosphate uridylyltransferase: galU (ACN6A2_10525).
- UDP-glucose <=> UDP-glucuronate. UDP-glucose + H2O + 2 NAD+ <=> UDP-glucuronate + 2 NADH + 2 H+ (R00286, EC 1.1.1.22). Catalysed by UDPglucose 6-dehydrogenase: ACN6A2_12240.
- O-Phospho-L-serine <=> L-Serine. O-Phospho-L-serine + H2O <=> L-Serine + Orthophosphate (R00582, EC 3.1.3.3). Catalysed by phosphoserine phosphatase: serB (ACN6A2_12045).
- (R)-Lactate <=> Pyruvate. (R)-Lactate + NAD+ <=> Pyruvate + NADH + H+ (R00704, EC 1.1.1.28). Catalysed by D-lactate dehydrogenase: ACN6A2_08385.
- Ethanol <=> Acetaldehyde. Ethanol + NADP+ <=> Acetaldehyde + NADPH + H+ (R00746, EC 1.1.1.2). Catalysed by alcohol dehydrogenase (NADP+): ACN6A2_34850, ACN6A2_40285.
- Ethanol <=> Acetaldehyde. Ethanol + NAD+ <=> Acetaldehyde + NADH + H+ (R00754, EC 1.1.1.1). Catalysed by S-(hydroxymethyl)glutathione dehydrogenase / alcohol dehydrogenase: ACN6A2_37065; alcohol dehydrogenase, propanol-preferring: ACN6A2_15155; alcohol / (R,R)-butanediol / aldehyde dehydrogenase: ACN6A2_24300.
- D-Fructose 1-phosphate <=> Glycerone phosphate. D-Fructose 1-phosphate <=> Glycerone phosphate + D-Glyceraldehyde (R02568, EC 4.1.2.13). Catalysed by fructose-bisphosphate aldolase, class I: ACN6A2_34605; fructose-bisphosphate aldolase, class II: ACN6A2_00555; fructose-bisphosphate aldolase, class I: ACN6A2_38900.
- D-Glucose 1-phosphate <=> alpha-D-Glucose. D-Glucose 1-phosphate + H2O <=> alpha-D-Glucose + Orthophosphate (R00947, EC 3.1.3.10). Catalysed by glucose-1-phosphatase: ACN6A2_13430.
- beta-D-Glucose <=> D-Glucono-1,5-lactone. beta-D-Glucose + NAD+ <=> D-Glucono-1,5-lactone + NADH + H+ (R01520, EC 1.1.1.47). Catalysed by glucose 1-dehydrogenase: ACN6A2_23900.
- beta-D-Glucose <=> D-Glucono-1,5-lactone. beta-D-Glucose + NADP+ <=> D-Glucono-1,5-lactone + NADPH + H+ (R01521, EC 1.1.1.47). Catalysed by glucose 1-dehydrogenase: ACN6A2_23900.
- beta-D-Glucose <=> beta-D-Glucose 6-phosphate. ATP + beta-D-Glucose <=> ADP + beta-D-Glucose 6-phosphate (R01600, EC 2.7.1.2). Catalysed by glucokinase: ACN6A2_12260, ACN6A2_22560.
- alpha-D-Glucose <=> alpha-D-Glucose 6-phosphate. ATP + alpha-D-Glucose <=> ADP + alpha-D-Glucose 6-phosphate (R01786, EC 2.7.1.2). Catalysed by glucokinase: ACN6A2_12260, ACN6A2_22560.
- D-Glucose 1-phosphate <=> alpha-D-Glucose 6-phosphate (R00959, EC 5.4.2.2). Catalysed by phosphoglucomutase: pgm (ACN6A2_04270); phosphomannomutase / phosphoglucomutase: ACN6A2_22555.
- Butanoyl-CoA <=> Crotonoyl-CoA. Butanoyl-CoA + FAD <=> FADH2 + Crotonoyl-CoA (R01175, EC 1.3.8.1). Catalysed by butyryl-CoA dehydrogenase: ACN6A2_38580, ACN6A2_38590, ACN6A2_38830.
- Benzoyl phosphate <=> Benzoate. Benzoyl phosphate + H2O <=> Benzoate + Orthophosphate (R01421, EC 3.6.1.7). Catalysed by acylphosphatase: ACN6A2_27565.
- Cholesterol <=> Cholest-4-en-3-one. Cholesterol + Oxygen <=> Cholest-4-en-3-one + Hydrogen peroxide (R01459, EC 1.1.3.6). Catalysed by cholesterol oxidase: ACN6A2_05335, ACN6A2_09680, ACN6A2_29510, ACN6A2_29515, ACN6A2_39190.
- Pyridoxine <=> Pyridoxal. Pyridoxine + NADP+ <=> Pyridoxal + NADPH + H+ (R01708, EC 1.1.1.65). Catalysed by pyridoxine 4-dehydrogenase: ACN6A2_07900, ACN6A2_10710, ACN6A2_31045.
- Pyridoxamine <=> Pyridoxal. Pyridoxamine + H2O + Oxygen <=> Pyridoxal + Ammonia + Hydrogen peroxide (R01710, EC 1.4.3.5). Catalysed by pyridoxamine 5'-phosphate oxidase: pdxH (ACN6A2_11240).
- Pyridoxine <=> Pyridoxal. Pyridoxine + Oxygen <=> Pyridoxal + Hydrogen peroxide (R01711, EC 1.4.3.5). Catalysed by pyridoxamine 5'-phosphate oxidase: pdxH.
- L-Homoserine <=> O-Phospho-L-homoserine. ATP + L-Homoserine <=> ADP + O-Phospho-L-homoserine (R01771, EC 2.7.1.39). Catalysed by homoserine kinase type II: ACN6A2_30700.
- O-Phospho-L-homoserine <=> L-Threonine. O-Phospho-L-homoserine + H2O <=> L-Threonine + Orthophosphate (R01466, EC 4.2.3.1). Catalysed by threonine synthase: ACN6A2_05365, ACN6A2_40900, thrC (ACN6A2_41010).
- L-Threonine <=> Glycine. L-Threonine <=> Glycine + Acetaldehyde (R00751, EC 4.1.2.48). Catalysed by threonine aldolase: ltaE (ACN6A2_10490).
- L-Homoserine <=> L-Aspartate 4-semialdehyde. L-Homoserine + NAD+ <=> L-Aspartate 4-semialdehyde + NADH + H+ (R01773, EC 1.1.1.3). Catalysed by homoserine dehydrogenase: ACN6A2_33450; bifunctional aspartokinase / homoserine dehydrogenase 1: thrA, ACN6A2_26000.
- L-Homoserine <=> L-Aspartate 4-semialdehyde. L-Homoserine + NADP+ <=> L-Aspartate 4-semialdehyde + NADPH + H+ (R01775, EC 1.1.1.3). Catalysed by homoserine dehydrogenase: ACN6A2_33450; bifunctional aspartokinase / homoserine dehydrogenase 1: thrA, ACN6A2_26000.
- L-Homoserine <=> O-Succinyl-L-homoserine. Succinyl-CoA + L-Homoserine <=> CoA + O-Succinyl-L-homoserine (R01777, EC 2.3.1.46). Catalysed by homoserine O-acetyltransferase/O-succinyltransferase: ACN6A2_10200, ACN6A2_26005, ACN6A2_36780.
- Testosterone <=> Androstenedione. Testosterone + NAD+ <=> Androstenedione + NADH + H+ (R01836, EC 1.1.1.51). Catalysed by 3(or 17)beta-hydroxysteroid dehydrogenase: ACN6A2_13600.
- Testosterone <=> Androstenedione. Testosterone + NADP+ <=> Androstenedione + NADPH + H+ (R01838, EC 1.1.1.51). Catalysed by 3(or 17)beta-hydroxysteroid dehydrogenase: ACN6A2_13600.
- N-Succinyl-LL-2,6-diaminoheptanedioate <=> LL-2,6-Diaminoheptanedioate. N-Succinyl-LL-2,6-diaminoheptanedioate + H2O <=> Succinate + LL-2,6-Diaminoheptanedioate (R02734, EC 3.5.1.18). Catalysed by succinyl-diaminopimelate desuccinylase: ACN6A2_15605, dapE (ACN6A2_21225).
- LL-2,6-Diaminoheptanedioate <=> meso-2,6-Diaminoheptanedioate (R02735, EC 5.1.1.7). Catalysed by diaminopimelate epimerase: dapF (ACN6A2_04825).
- meso-2,6-Diaminoheptanedioate <=> L-Lysine. meso-2,6-Diaminoheptanedioate <=> L-Lysine + CO2 (R00451, EC 4.1.1.20). Catalysed by diaminopimelate decarboxylase: lysA (ACN6A2_25720).
- Vanillate <=> 3,4-Dihydroxybenzoate. Vanillate + Oxygen + NADH + H+ <=> 3,4-Dihydroxybenzoate + NAD+ + H2O + Formaldehyde (R05274, EC 1.14.13.82). Catalysed by vanillate monooxygenase ferredoxin subunit: ACN6A2_16575.
- D-Allose 6-phosphate <=> D-Allulose 6-phosphate (R09030, EC 5.3.1.6). Catalysed by ribose 5-phosphate isomerase B: rpiB.
- Geranoyl-CoA <=> 3-(4-Methylpent-3-en-1-yl)pent-2-enedioyl-CoA. ATP + Geranoyl-CoA + HCO3- <=> ADP + Orthophosphate + 3-(4-Methylpent-3-en-1-yl)pent-2-enedioyl-CoA (R03494, EC 6.4.1.5). Catalysed by geranyl-CoA carboxylase alpha subunit: ACN6A2_01435; geranyl-CoA carboxylase beta subunit: ACN6A2_01440.
- 3-Hydroxy-3-(4-methylpent-3-en-1-yl)glutaryl-CoA <=> 7-Methyl-3-oxo-6-octenoyl-CoA. 3-Hydroxy-3-(4-methylpent-3-en-1-yl)glutaryl-CoA <=> 7-Methyl-3-oxo-6-octenoyl-CoA + Acetate (R08090, EC 4.1.3.4). Catalysed by hydroxymethylglutaryl-CoA lyase: ACN6A2_38855.
- 7-Methyl-3-oxo-6-octenoyl-CoA <=> 5-Methylhex-4-enoyl-CoA + Acetyl-CoA. 7-Methyl-3-oxo-6-octenoyl-CoA + CoA <=> 5-Methylhex-4-enoyl-CoA + Acetyl-CoA (R08091, EC 2.3.1.16). Catalysed by acetyl-CoA acyltransferase: ACN6A2_05155, fadI.
- (2E)-5-Methylhexa-2,4-dienoyl-CoA <=> 3-Hydroxy-5-methylhex-4-enoyl-CoA. (2E)-5-Methylhexa-2,4-dienoyl-CoA + H2O <=> 3-Hydroxy-5-methylhex-4-enoyl-CoA (R08093, EC 4.2.1.17). Catalysed by 3-hydroxyacyl-CoA dehydrogenase / enoyl-CoA hydratase / 3-hydroxybutyryl-CoA epimerase: fadJ, ACN6A2_06205.
- 3-Hydroxy-5-methylhex-4-enoyl-CoA <=> 5-Methyl-3-oxo-4-hexenoyl-CoA. 3-Hydroxy-5-methylhex-4-enoyl-CoA + NAD+ <=> 5-Methyl-3-oxo-4-hexenoyl-CoA + NADH + H+ (R08094, EC 1.1.1.35). Catalysed by 3-hydroxyacyl-CoA dehydrogenase / enoyl-CoA hydratase / 3-hydroxybutyryl-CoA epimerase: fadJ, ACN6A2_06205.
- 5-Methyl-3-oxo-4-hexenoyl-CoA <=> 3-Methylcrotonyl-CoA. 5-Methyl-3-oxo-4-hexenoyl-CoA + CoA <=> 3-Methylcrotonyl-CoA + Acetyl-CoA (R08095, EC 2.3.1.16). Catalysed by acetyl-CoA acyltransferase: ACN6A2_05155, fadI.
- O-Phospho-L-serine <=> 3-Phosphonooxypyruvate. O-Phospho-L-serine + 2-Oxoglutarate <=> 3-Phosphonooxypyruvate + L-Glutamate (R04173, EC 2.6.1.52). Catalysed by phosphoserine aminotransferase: serC (ACN6A2_00105).
- 2,3,4,5-Tetrahydrodipicolinate <=> (2S,4S)-4-Hydroxy-2,3,4,5-tetrahydrodipicolinate. 2,3,4,5-Tetrahydrodipicolinate + NAD+ + H2O <=> (2S,4S)-4-Hydroxy-2,3,4,5-tetrahydrodipicolinate + NADH + H+ (R04198, EC 1.17.1.8). Catalysed by 4-hydroxy-tetrahydrodipicolinate reductase: dapB (ACN6A2_25730).
- 2,3,4,5-Tetrahydrodipicolinate <=> (2S,4S)-4-Hydroxy-2,3,4,5-tetrahydrodipicolinate. 2,3,4,5-Tetrahydrodipicolinate + NADP+ + H2O <=> (2S,4S)-4-Hydroxy-2,3,4,5-tetrahydrodipicolinate + NADPH + H+ (R04199, EC 1.17.1.8). Catalysed by 4-hydroxy-tetrahydrodipicolinate reductase: dapB.
- 2,3,4,5-Tetrahydrodipicolinate <=> N-Succinyl-2-L-amino-6-oxoheptanedioate. Succinyl-CoA + 2,3,4,5-Tetrahydrodipicolinate + H2O <=> CoA + N-Succinyl-2-L-amino-6-oxoheptanedioate (R04365, EC 2.3.1.117). Catalysed by 2,3,4,5-tetrahydropyridine-2,6-dicarboxylate N-succinyltransferase: ACN6A2_21215.
- N-Succinyl-LL-2,6-diaminoheptanedioate <=> N-Succinyl-2-L-amino-6-oxoheptanedioate. N-Succinyl-LL-2,6-diaminoheptanedioate + 2-Oxoglutarate <=> N-Succinyl-2-L-amino-6-oxoheptanedioate + L-Glutamate (R04475, EC 2.6.1.17). Catalysed by acetylornithine/N-succinyldiaminopimelate aminotransferase: ACN6A2_33215; N-succinyldiaminopimelate aminotransferase: ACN6A2_38865.
- 1,2-Dichloroethane <=> 2-Chloroethanol. 1,2-Dichloroethane + H2O <=> 2-Chloroethanol + Hydrochloric acid (R05284, EC 3.8.1.5). Catalysed by haloalkane dehalogenase: ACN6A2_01390.
- Chloroacetaldehyde <=> Chloroacetic acid. Chloroacetaldehyde + NAD+ + H2O <=> Chloroacetic acid + NADH + H+ (R05286, EC 1.2.1.3). Catalysed by aldehyde dehydrogenase (NAD+): ACN6A2_06210, ACN6A2_14555, ACN6A2_14560, ACN6A2_27610.
- trans-1,3-Dichloropropene <=> trans-3-Chloro-2-propene-1-ol. trans-1,3-Dichloropropene + H2O <=> trans-3-Chloro-2-propene-1-ol + Hydrochloric acid (R05367, EC 3.8.1.5). Catalysed by haloalkane dehalogenase: ACN6A2_01390.
- trans-3-Chloro-2-propene-1-ol <=> trans-3-Chloroallyl aldehyde. trans-3-Chloro-2-propene-1-ol + NAD+ <=> trans-3-Chloroallyl aldehyde + NADH + H+ (R05233, EC 1.1.1.1). Catalysed by S-(hydroxymethyl)glutathione dehydrogenase / alcohol dehydrogenase: ACN6A2_37065; alcohol dehydrogenase, propanol-preferring: ACN6A2_15155.
- trans-3-Chloroallyl aldehyde <=> trans-3-Chloroacrylic acid. trans-3-Chloroallyl aldehyde + H2O <=> trans-3-Chloroacrylic acid + 2 H+ (R05237, EC 1.2.1.3). Catalysed by aldehyde dehydrogenase (NAD+): ACN6A2_06210, ACN6A2_14555, ACN6A2_14560, ACN6A2_27610.
- cis-1,3-Dichloropropene <=> cis-3-Chloro-2-propene-1-ol. cis-1,3-Dichloropropene + H2O <=> cis-3-Chloro-2-propene-1-ol + Hydrochloric acid (R05368, EC 3.8.1.5). Catalysed by haloalkane dehalogenase: ACN6A2_01390.
- cis-3-Chloro-2-propene-1-ol <=> cis-3-Chloroallyl aldehyde. cis-3-Chloro-2-propene-1-ol + NAD+ <=> cis-3-Chloroallyl aldehyde + NADH + H+ (R05234, EC 1.1.1.1). Catalysed by S-(hydroxymethyl)glutathione dehydrogenase / alcohol dehydrogenase: ACN6A2_37065; alcohol dehydrogenase, propanol-preferring: ACN6A2_15155.
- cis-3-Chloroallyl aldehyde <=> cis-3-Chloroacrylic acid. cis-3-Chloroallyl aldehyde + H2O <=> cis-3-Chloroacrylic acid + 2 H+ (R05238, EC 1.2.1.3). Catalysed by aldehyde dehydrogenase (NAD+): ACN6A2_06210, ACN6A2_14555, ACN6A2_14560, ACN6A2_27610.
- 1,3,4,6-Tetrachloro-1,4-cyclohexadiene <=> 2,4,5-Trichloro-2,5-cyclohexadiene-1-ol. 1,3,4,6-Tetrachloro-1,4-cyclohexadiene + H2O <=> 2,4,5-Trichloro-2,5-cyclohexadiene-1-ol + Hydrochloric acid (R05369, EC 3.8.1.5). Catalysed by haloalkane dehalogenase: ACN6A2_01390.
- 2,4,5-Trichloro-2,5-cyclohexadiene-1-ol <=> 2,5-Dichloro-2,5-cyclohexadiene-1,4-diol. 2,4,5-Trichloro-2,5-cyclohexadiene-1-ol + H2O <=> 2,5-Dichloro-2,5-cyclohexadiene-1,4-diol + Hydrochloric acid (R05370, EC 3.8.1.5). Catalysed by haloalkane dehalogenase: ACN6A2_01390.
- Hydroxylaminobenzene <=> 2-Aminophenol. 2-Aminophenol <=> Hydroxylaminobenzene (R05383, EC 5.4.4.1). Catalysed by (hydroxyamino)benzene mutase: ACN6A2_28900.
- Benzoylacetyl-CoA <=> Benzoyl-CoA. Benzoylacetyl-CoA + CoA <=> Benzoyl-CoA + Acetyl-CoA (R05506, EC 2.3.1.16). Catalysed by acetyl-CoA acyltransferase: ACN6A2_05155, fadI.
- 3-(3-Hydroxyphenyl)propanoic acid <=> 3-(2,3-Dihydroxyphenyl)propanoate. 3-(3-Hydroxyphenyl)propanoic acid + Oxygen + NADH + H+ <=> 3-(2,3-Dihydroxyphenyl)propanoate + H2O + NAD+ (R06786, EC 1.14.13.127). Catalysed by 3-(3-hydroxy-phenyl)propionate hydroxylase: ACN6A2_40045.
- Ferulate <=> Feruloyl-CoA. Ferulate + CoA + ATP <=> Feruloyl-CoA + Products of ATP breakdown (R05744, EC 6.2.1.34). Catalysed by trans-feruloyl-CoA synthase: ACN6A2_18985, ACN6A2_19010.
- 1-Hydroxymethylnaphthalene <=> 1-Naphthaldehyde. 1-Hydroxymethylnaphthalene + NAD+ <=> 1-Naphthaldehyde + NADH + H+ (R06917, EC 1.1.1.1). Catalysed by S-(hydroxymethyl)glutathione dehydrogenase / alcohol dehydrogenase: ACN6A2_37065; alcohol dehydrogenase, propanol-preferring: ACN6A2_15155.
- (2-Naphthyl)methanol <=> 2-Naphthaldehyde. (2-Naphthyl)methanol + NAD+ <=> 2-Naphthaldehyde + NADH + H+ (R06927, EC 1.1.1.1). Catalysed by S-(hydroxymethyl)glutathione dehydrogenase / alcohol dehydrogenase: ACN6A2_37065; alcohol dehydrogenase, propanol-preferring: ACN6A2_15155.
- 2-Phenylacetamide <=> Phenylacetic acid. 2-Phenylacetamide + H2O <=> Phenylacetic acid + Ammonia (R02540, EC 3.5.1.4). Catalysed by amidase: ACN6A2_06345, ACN6A2_29775.
- beta-1,2,3,4,5,6-Hexachlorocyclohexane <=> beta-2,3,4,5,6-Pentachlorocyclohexanol. beta-1,2,3,4,5,6-Hexachlorocyclohexane + H2O <=> beta-2,3,4,5,6-Pentachlorocyclohexanol + Hydrochloric acid (R07669, EC 3.8.1.5). Catalysed by haloalkane dehalogenase: ACN6A2_01390.
- beta-2,3,4,5,6-Pentachlorocyclohexanol <=> beta-2,3,5,6-Tetrachloro-1,4-cyclohexanediol. beta-2,3,4,5,6-Pentachlorocyclohexanol + H2O <=> beta-2,3,5,6-Tetrachloro-1,4-cyclohexanediol + Hydrochloric acid (R07670, EC 3.8.1.5). Catalysed by haloalkane dehalogenase: ACN6A2_01390.
- Thiobenzamide <=> Thiobenzamide S-oxide. Thiobenzamide + Oxygen + NADPH + H+ <=> Thiobenzamide S-oxide + NADP+ + H2O (R07836, EC 1.14.13.-). Catalysed by monooxygenase: ACN6A2_37980.
- Thiobenzamide S-oxide <=> Thiobenzamide S,S-dioxide. Thiobenzamide S-oxide + NADPH + H+ + Oxygen <=> Thiobenzamide S,S-dioxide + NADP+ + H2O (R07837, EC 1.14.13.-). Catalysed by monooxygenase: ACN6A2_37980.
- Benzamide <=> Benzoate. Benzamide + H2O <=> Benzoate + Ammonia (R05590, EC 3.5.1.4). Catalysed by amidase: ACN6A2_06345, ACN6A2_29775.
- Trinitrotoluene <=> 4-Hydroxylamino-2,6-dinitrotoluene. Trinitrotoluene + 2 NADPH + 2 H+ <=> 4-Hydroxylamino-2,6-dinitrotoluene + 2 NADP+ + H2O (R08014, EC 1.-.-.-). Catalysed by N-ethylmaleimide reductase: ACN6A2_15710.
- Trinitrotoluene <=> 4-Hydroxylamino-2,6-dinitrotoluene. Trinitrotoluene + 2 NADH + 2 H+ <=> 4-Hydroxylamino-2,6-dinitrotoluene + 2 NAD+ + H2O (R08017, EC 1.-.-.-). Catalysed by N-ethylmaleimide reductase: ACN6A2_15710.
- Trinitrotoluene <=> 2-Hydroxylamino-4,6-dinitrotoluene. Trinitrotoluene + 2 NADH + 2 H+ <=> 2-Hydroxylamino-4,6-dinitrotoluene + 2 NAD+ + H2O (R08042, EC 1.-.-.-). Catalysed by N-ethylmaleimide reductase: ACN6A2_15710.
- Links (R)-(+)-Citronellal and Citronellate. (R)-(+)-Citronellal + NAD+ + H2O <=> Citronellate + NADH + H+ (R08087, EC 1.2.1.-). Catalysed by citronellol/citronellal dehydrogenase: ACN6A2_01445; citronellol/citronellal dehydrogenase: ACN6A2_06180, ACN6A2_42075.
- Citronellyl-CoA <=> Geranoyl-CoA. Citronellyl-CoA + Acceptor <=> Geranoyl-CoA + Reduced acceptor (R08089, EC 1.3.99.-). Catalysed by citronellyl-CoA dehydrogenase: ACN6A2_01450, ACN6A2_06505, ACN6A2_33000.
- Links (S)-(-)-Citronellal and Citronellate. (S)-(-)-Citronellal + NAD+ + H2O <=> Citronellate + NADH + H+ (R08096, EC 1.2.1.-). Catalysed by citronellol/citronellal dehydrogenase: ACN6A2_01445; citronellol/citronellal dehydrogenase: ACN6A2_06180, ACN6A2_42075.
- Epiandrosterone <=> 5alpha-Androstane-3,17-dione. Epiandrosterone + NAD+ <=> 5alpha-Androstane-3,17-dione + NADH + H+ (R09956, EC 1.1.1.51). Catalysed by 3(or 17)beta-hydroxysteroid dehydrogenase: ACN6A2_13600.
- Dehydroepiandrosterone <=> 5-Androstene-3,17-dione. Dehydroepiandrosterone + NAD+ <=> 5-Androstene-3,17-dione + NADH + H+ (R09957, EC 1.1.1.51). Catalysed by 3(or 17)beta-hydroxysteroid dehydrogenase: ACN6A2_13600.
- Links beta-Citronellol and (R)-(+)-Citronellal. beta-Citronellol + NAD+ <=> (R)-(+)-Citronellal + NADH + H+ (R10125, EC 1.1.1.-). Catalysed by citronellol/citronellal dehydrogenase: ACN6A2_01445; citronellol/citronellal dehydrogenase: ACN6A2_06180, ACN6A2_42075.
- Links (-)-Citronellol and (S)-(-)-Citronellal. (-)-Citronellol + NAD+ <=> (S)-(-)-Citronellal + NADH + H+ (R10126, EC 1.1.1.-). Catalysed by citronellol/citronellal dehydrogenase: ACN6A2_01445; citronellol/citronellal dehydrogenase: ACN6A2_06180, ACN6A2_42075.
- 2-Amino-2-deoxy-D-gluconate <=> D-Glucosaminate-6-phosphate. 2-Amino-2-deoxy-D-gluconate + Protein N(pi)-phospho-L-histidine <=> D-Glucosaminate-6-phosphate + Protein histidine (R10407, EC 2.7.1.203). Catalysed by D-glucosaminate PTS system EIIC component: ACN6A2_22400.
- 3,24-Dioxocholest-4-en-26-oyl-CoA <=> 3-Oxochol-4-en-24-oyl-CoA. 3,24-Dioxocholest-4-en-26-oyl-CoA + CoA <=> 3-Oxochol-4-en-24-oyl-CoA + Propanoyl-CoA (R13467, EC 2.3.1.16). Catalysed by acetyl-CoA acyltransferase: ACN6A2_05155, fadI.
- 3,22-Dioxochol-4-en-24-oyl-CoA <=> 3-Oxopregnene-20-carboxyl-CoA. 3,22-Dioxochol-4-en-24-oyl-CoA + CoA <=> 3-Oxopregnene-20-carboxyl-CoA + Acetyl-CoA (R13471, EC 2.3.1.16). Catalysed by acetyl-CoA acyltransferase: ACN6A2_05155, fadI.
- 3-[(3aS,4S,5R,7aS)-5-Hydroxy-7a-methyl-1-oxooctahydro-1H-inden-4-yl]-3-oxopropanoyl-CoA <=> (3aS,4S,5R,7aS)-5-Hydroxy-7a-methyl-1-oxooctahydro-1H-indene-4-carboxyl-CoA + Acetyl-CoA. 3-[(3aS,4S,5R,7aS)-5-Hydroxy-7a-methyl-1-oxooctahydro-1H-inden-4-yl]-3-oxopropanoyl-CoA + CoA <=> (3aS,4S,5R,7aS)-5-Hydroxy-7a-methyl-1-oxooctahydro-1H-indene-4-carboxyl-CoA + Acetyl-CoA (R13479, EC 2.3.1.16). Catalysed by acetyl-CoA acyltransferase: ACN6A2_05155, fadI.
- 9-Carboxy-6-methyl-3,7-dioxononanoyl-CoA <=> 7-Carboxy-4-methyl-5-oxoheptanoyl-CoA. 9-Carboxy-6-methyl-3,7-dioxononanoyl-CoA + CoA <=> 7-Carboxy-4-methyl-5-oxoheptanoyl-CoA + Acetyl-CoA (R13483, EC 2.3.1.16). Catalysed by acetyl-CoA acyltransferase: ACN6A2_05155, fadI.

[Other genes on the map]
- ACN6A2_32945: CaiB/BaiF CoA transferase family protein [K01796; EC 5.1.99.4]
- ACN6A2_04675: 2Fe-2S iron-sulfur cluster-binding protein [K04755]
- ACN6A2_17255: glucose 1-dehydrogenase [K22969; EC 1.1.1.47]

[Modules complete in this genome]
- Pentose phosphate pathway (Pentose phosphate cycle) (M00004)
- Pentose phosphate pathway, oxidative phase, glucose-6P => ribulose-5P (M00006)
- Pentose phosphate pathway, non-oxidative phase, fructose-6P => ribose-5P (M00007)
- CAM (Crassulacean acid metabolism), dark (M00168)
